MegaModel for ASV00071;seqs=462564;samples=479 from 1 members (ModelSEED/MicrobiomeNotebooks): Exchange/demand reaction
Organism: Coprococcus comes ATCC 27758
136 reactions and 130 genes.
The model file names no subsystems; reactions are grouped by the subsystem or pathway that their identifiers have in BiGG, VMH, KEGG or MetaCyc, so a group may be only a fragment of its pathway.

1. Demand for ATP, Cytosolic
   ATP + H2O => ADP + H+ + phosphate  (cytosol)

2. DNA replication
   => DNA replication  (cytosol)
   Genes: 470146.3.peg.1093 or (470146.3.peg.1144 and 470146.3.peg.2113) or (470146.3.peg.1321 and 470146.3.peg.1322 and 470146.3.peg.1325 and 470146.3.peg.1326 and 470146.3.peg.220 and 470146.3.peg.471) or (470146.3.peg.1372 and 470146.3.peg.1377) or 470146.3.peg.1395 or 470146.3.peg.162 or (470146.3.peg.1678 and 470146.3.peg.1679) or (470146.3.peg.195 and 470146.3.peg.196) or (470146.3.peg.1966 and 470146.3.peg.441 and 470146.3.peg.442) or (470146.3.peg.1994 and 470146.3.peg.203 and 470146.3.peg.2549) or 470146.3.peg.2455 or 470146.3.peg.2473 or 470146.3.peg.2704 or (470146.3.peg.2812 and 470146.3.peg.736) or (470146.3.peg.2898 and 470146.3.peg.2899) or 470146.3.peg.2969 or 470146.3.peg.3126 or (470146.3.peg.334 and 470146.3.peg.335) or (470146.3.peg.388 and 470146.3.peg.389 and 470146.3.peg.390)

3. Protein biosynthesis
   => Protein biosynthesis  (cytosol)
   Genes: (470146.3.peg.1000 and 470146.3.peg.995) or (470146.3.peg.1090 and 470146.3.peg.1091) or (470146.3.peg.1307 and 470146.3.peg.197 and 470146.3.peg.202 and 470146.3.peg.204 and 470146.3.peg.2288 and 470146.3.peg.2289) or 470146.3.peg.1320 or 470146.3.peg.1435 or (470146.3.peg.1509 and 470146.3.peg.1510) or 470146.3.peg.1685 or (470146.3.peg.1817 and 470146.3.peg.1818 and 470146.3.peg.1819 and 470146.3.peg.1820 and 470146.3.peg.1821 and 470146.3.peg.1822 and 470146.3.peg.1823 and 470146.3.peg.1824 and 470146.3.peg.1825 and 470146.3.peg.1826 and 470146.3.peg.1827 and 470146.3.peg.1828 and 470146.3.peg.1829 and 470146.3.peg.1830 and 470146.3.peg.1831 and 470146.3.peg.1832 and 470146.3.peg.1833 and 470146.3.peg.1835 and 470146.3.peg.1837 and 470146.3.peg.1844 and 470146.3.peg.1846 and 470146.3.peg.1847 and 470146.3.peg.1848 and 470146.3.peg.1850 and 470146.3.peg.2146) or (470146.3.peg.1834 and 470146.3.peg.1836 and 470146.3.peg.1845 and 470146.3.peg.2158 and 470146.3.peg.58) or (470146.3.peg.2029 and 470146.3.peg.2030 and 470146.3.peg.500) or (470146.3.peg.2101 and 470146.3.peg.2103 and 470146.3.peg.2104 and 470146.3.peg.2105) or 470146.3.peg.2159 or (470146.3.peg.2269 and 470146.3.peg.2273 and 470146.3.peg.2275 and 470146.3.peg.2276 and 470146.3.peg.2523) or (470146.3.peg.2839 and 470146.3.peg.2840) or (470146.3.peg.2853 and 470146.3.peg.784) or 470146.3.peg.2883 or (470146.3.peg.2999 and 470146.3.peg.3000 and 470146.3.peg.3001) or 470146.3.peg.3067 or 470146.3.peg.3089 or 470146.3.peg.3124 or 470146.3.peg.3215 or (470146.3.peg.342 and 470146.3.peg.343) or 470146.3.peg.374 or 470146.3.peg.393 or (470146.3.peg.541 and 470146.3.peg.542) or 470146.3.peg.622 or 470146.3.peg.733 or 470146.3.peg.744 or (470146.3.peg.934 and 470146.3.peg.936)

4. RNA transcription
   => RNA transcription  (cytosol)
   Genes: 470146.3.peg.1319 and 470146.3.peg.1680 and 470146.3.peg.1849 and 470146.3.peg.189 and 470146.3.peg.2277 and 470146.3.peg.2278 and 470146.3.peg.2279 and 470146.3.peg.2900 and 470146.3.peg.383 and 470146.3.peg.734 and 470146.3.peg.758 and 470146.3.peg.997

Boundary reactions, cytosol, leaves the system: 4-Hydroxy-benzyl alcohol; Biotin; 5-Deoxyadenosine; teichuronic acid (GlcA + GalNac, 45 repeating unit); [ThiS protein].

Boundary reactions, cytosol, both ways: 4,5-dihydroxy-2,3-pentanedione; Produced biomass; 5,6-Dimethylbenzimidazole; Sulfur; Thiocarboxy-[ThiS protein].

Boundary reactions, extracellular space, both ways: 12-Dehydrocholate; trans-4-hydroxy-L-proline; chenodeoxycholate; L-cysteate(1-); L-cystine; Acetate; N-acetyl-D-glucosamine; Adenosylcobalamin; L-alanine; L-alanyl-L-aspartate; L-alanyl-L-glutamine; L-alanyl-L-glutamate; L-alanylglycine; L-alanyl-L-histidine; L-alanyl-L-leucine; L-alanyl-L-threonine; L-arabinose; L-arginine; Biotin; Butyrate; butanesulfonate; calcium(2+); Cob(I)alamin; Cob(II)alamin; Cadmium; L-cysteinylglycine; Cholate; Chloride; Carbon dioxide; Co2+; chromate; cytosine; Cu2+; L-cysteine; Dextrin; glycochenodeoxycholate; 2-deoxy-D-ribose; ethanesulfonate; Fe2+; Fe3+; Formate; D-Fructose; D-Galactose; glycocholate; D-glucose; L-glutamine; L-glutamate; Glycine; Glycyl-L-asparagine; Glycyl-L-aspartate; Glycerol; Glycerol 3-phosphate; Gly-Cys; Glycyl-L-glutamine; Glycyl-L-glutamate; Glycylleucine; Glycyl-L-methionine; Glycylphenylalanine; Glycylproline; Glycyl-L-tyrosine; Oxidized glutathione; Reduced glutathione; proton; Water; hexanesulfonate; Hg2+; Hypoxanthine; Indole; Isethionic acid; potassium; Kestose (2 fru, 1 glc inulin-type fructo-oligosaccharide); Kestopentaose (4 fru, 1 glc inulin-type fructo-oligosaccharide); Kestotetraose (3 fru, 1 glc inulin-type fructo-oligosaccharide); D-lactate; L-lactate; Lactulose; Lactose; Maltose; mannotriose (beta-1,4); Melibiose; L-methionine; L-methionyl-L-alanine; magnesium; Mn2+; 3-(n-Morpholino)Propanesulfonic Acid; methanesulfonate; Sodium; Nicotinate; Ammonium; Nitrate; O2; Ornithine; Lead; p-Cresol; L-phenylalanine; hydrogenphosphate; (R)-Pantothenate; Propionate; Putrescine; Pyridoxal; Pyridoxine; Raffinose; Reduced riboflavin; D-ribose; Riboflavin; sulfate; Spermidine; starch, structure 1 (1,6-{7[1,4-Glc], 4[1,4-Glc]}); starch, structure 2 (1,6-{2[1,4-Glc], [1,4-Glc]}); Stachyose; Succinate; Sucrose; sulfoacetate; Taurine; taurocholate; taurochenodeoxycholate; Thiamin; L-threonine; L-tryptophan; Xanthine; aldehydo-D-xylose; Zinc.

Genes: 470146.3.peg.1093, 470146.3.peg.1144, 470146.3.peg.2113, 470146.3.peg.1321, 470146.3.peg.1322, 470146.3.peg.1325, 470146.3.peg.1326, 470146.3.peg.220, 470146.3.peg.471, 470146.3.peg.1372, 470146.3.peg.1377, 470146.3.peg.1395, 470146.3.peg.162, 470146.3.peg.1678, 470146.3.peg.1679, 470146.3.peg.195, 470146.3.peg.196, 470146.3.peg.1966, 470146.3.peg.441, 470146.3.peg.442, 470146.3.peg.1994, 470146.3.peg.203, 470146.3.peg.2549, 470146.3.peg.2455, 470146.3.peg.2473, 470146.3.peg.2704, 470146.3.peg.2812, 470146.3.peg.736, 470146.3.peg.2898, 470146.3.peg.2899, 470146.3.peg.2969, 470146.3.peg.3126, 470146.3.peg.334, 470146.3.peg.335, 470146.3.peg.388, 470146.3.peg.389, 470146.3.peg.390, 470146.3.peg.1000, 470146.3.peg.995, 470146.3.peg.1090, 470146.3.peg.1091, 470146.3.peg.1307, 470146.3.peg.197, 470146.3.peg.202, 470146.3.peg.204, 470146.3.peg.2288, 470146.3.peg.2289, 470146.3.peg.1320, 470146.3.peg.1435, 470146.3.peg.1509, 470146.3.peg.1510, 470146.3.peg.1685, 470146.3.peg.1817, 470146.3.peg.1818, 470146.3.peg.1819, 470146.3.peg.1820, 470146.3.peg.1821, 470146.3.peg.1822, 470146.3.peg.1823, 470146.3.peg.1824, 470146.3.peg.1825, 470146.3.peg.1826, 470146.3.peg.1827, 470146.3.peg.1828, 470146.3.peg.1829, 470146.3.peg.1830, 470146.3.peg.1831, 470146.3.peg.1832, 470146.3.peg.1833, 470146.3.peg.1835, 470146.3.peg.1837, 470146.3.peg.1844, 470146.3.peg.1846, 470146.3.peg.1847, 470146.3.peg.1848, 470146.3.peg.1850, 470146.3.peg.2146, 470146.3.peg.1834, 470146.3.peg.1836, 470146.3.peg.1845, 470146.3.peg.2158, 470146.3.peg.58, 470146.3.peg.2029, 470146.3.peg.2030, 470146.3.peg.500, 470146.3.peg.2101, 470146.3.peg.2103, 470146.3.peg.2104, 470146.3.peg.2105, 470146.3.peg.2159, 470146.3.peg.2269, 470146.3.peg.2273, 470146.3.peg.2275, 470146.3.peg.2276, 470146.3.peg.2523, 470146.3.peg.2839, 470146.3.peg.2840, 470146.3.peg.2853, 470146.3.peg.784, 470146.3.peg.2883, 470146.3.peg.2999, 470146.3.peg.3000, 470146.3.peg.3001, 470146.3.peg.3067, 470146.3.peg.3089, 470146.3.peg.3124, 470146.3.peg.3215, 470146.3.peg.342, 470146.3.peg.343, 470146.3.peg.374, 470146.3.peg.393, 470146.3.peg.541, 470146.3.peg.542, 470146.3.peg.622, 470146.3.peg.733, 470146.3.peg.744, 470146.3.peg.934, 470146.3.peg.936, 470146.3.peg.1319, 470146.3.peg.1680, 470146.3.peg.1849, 470146.3.peg.189, 470146.3.peg.2277, 470146.3.peg.2278, 470146.3.peg.2279, 470146.3.peg.2900, 470146.3.peg.383, 470146.3.peg.734, 470146.3.peg.758, 470146.3.peg.997